1759399.3 (emmamglass/Bacterial_Pathogens_GENRE_Database): Pyrimidine metabolism
Organism: Streptococcus sp. A12
65 reactions and 69 genes.
The model file names no subsystems; reactions are grouped by the subsystem or pathway that their identifiers have in BiGG, VMH, KEGG or MetaCyc, so a group may be only a fragment of its pathway.
The model names genes by KEGG entries, such as stra:ATM98_07930. These are probably homologs, not this organism's own genes.

1. UTP:RNA uridylyltransferase, EC 2.7.7.48, 2.7.7.52, 2.7.7.6
   PPi → UTP  (cytosol)
   Genes: stra:ATM98_07930 or stra:ATM98_07690 or coo:CCU_27490 or stra:ATM98_00030 or sig:N596_08975 or stra:ATM98_07925

2. UTP:cytidine 5'-phosphotransferase, EC 2.7.1.48
   UTP + Cytidine ⇌ UDP + CMP + H+  (cytosol)
   Genes: stra:ATM98_01525

3. UTP:uridine 5'-phosphotransferase, EC 2.7.1.48
   UTP + Uridine ⇌ UDP + H+ + UMP  (cytosol)
   Genes: stra:ATM98_01525

4. Ump Kinase, EC 2.7.4.14, 2.7.4.22, 2.7.4.4
   ATP + H+ + UMP ⇌ ADP + UDP  (cytosol)
   Genes: stra:ATM98_03365 or sig:N596_04650

5. Rxnqt-4150, EC 3.1.3.5
   H2O + UMP → Uridine + Phosphate  (cytosol)
   Genes: bana:BARAN1_0251 or ski:D7D50_06130

6. Cytidine Deaminase, EC 3.5.4.5
   H2O + H+ + Cytidine ⇌ NH3 + Uridine  (cytosol)
   Genes: stra:ATM98_03555 or sagp:V193_04415

7. Uridine:Phosphate Alpha-D-Ribosyltransferase, EC 2.4.2.2, 2.4.2.3
   Phosphate + Uridine ⇌ Uracil + Ribose 1-phosphate  (cytosol)
   Genes: spoa:EQM13_03920 or stra:ATM98_03565

8. deoxyuridine:orthophosphate 2-deoxy-D-ribosyltransferase, EC 2.4.2.1, 2.4.2.23, 2.4.2.3
   Deoxyuridine + Phosphate ⇌ Uracil + deoxyribose-1-phosphate  (cytosol)
   Genes: stra:ATM98_02045 or stra:ATM98_02035 or spoa:EQM13_03920 or stra:ATM98_03565

9. UMP diphosphorylase, EC 2.4.2.9
   Uracil + PRPP → PPi + H+ + UMP  (cytosol)
   Genes: sig:N596_02865 or stra:ATM98_04475

10. ITP:uridine 5'-phosphotransferase, EC 2.7.1.48
   ITP + Uridine ⇌ H+ + IDP + UMP  (cytosol)
   Genes: stra:ATM98_01525

11. ITP:cytidine 5'-phosphotransferase, EC 2.7.1.48
   ITP + Cytidine ⇌ CMP + H+ + IDP  (cytosol)
   Genes: stra:ATM98_01525

12. dUTP:uridine 5'-phosphotransferase, EC 2.7.1.48
   Uridine + dUTP ⇌ H+ + UMP + dUDP  (cytosol)
   Genes: stra:ATM98_01525

13. dGTP:uridine 5'-phosphotransferase, EC 2.7.1.48
   dGTP + Uridine ⇌ H+ + UMP + dGDP  (cytosol)
   Genes: stra:ATM98_01525

14. GTP:uridine 5'-phosphotransferase, EC 2.7.1.48
   GTP + Uridine ⇌ GDP + H+ + UMP  (cytosol)
   Genes: stra:ATM98_01525

15. dCTP:uridine 5'-phosphotransferase, EC 2.7.1.48
   Uridine + dCTP ⇌ H+ + UMP + dCDP  (cytosol)
   Genes: stra:ATM98_01525

16. dTTP:uridine 5'-phosphotransferase, EC 2.7.1.48
   Uridine + TTP ⇌ H+ + UMP + dTDP  (cytosol)
   Genes: stra:ATM98_01525

17. ATP:uridine 5'-phosphotransferase, EC 2.7.1.48
   ATP + Uridine ⇌ ADP + H+ + UMP  (cytosol)
   Genes: stra:ATM98_01525

18. dATP:uridine 5'-phosphotransferase, EC 2.7.1.48
   dATP + Uridine ⇌ H+ + UMP + dADP  (cytosol)
   Genes: stra:ATM98_01525

19. dATP:cytidine 5'-phosphotransferase, EC 2.7.1.48
   dATP + Cytidine ⇌ CMP + H+ + dADP  (cytosol)
   Genes: stra:ATM98_01525

20. Thymidylate Kinase, EC 2.7.4.12, 2.7.4.13, 2.7.4.9
   ATP + H+ + dTMP ⇌ dTDP + ADP  (cytosol)
   Genes: plan:A1s21148_00165 or now:GBF35_50540 or stra:ATM98_04425 or mmar:MODMU_0688

21. dTTP:cytidine 5'-phosphotransferase, EC 2.7.1.48
   TTP + Cytidine ⇌ CMP + H+ + dTDP  (cytosol)
   Genes: stra:ATM98_01525

22. 2'-Deoxycytidine diphosphate:oxidized-thioredoxin 2'-oxidoreductase, EC 1.17.4.1
   CDP + trdrd ⇌ dCDP + H2O + trdox  (cytosol)
   Genes: stra:ATM98_01090 or beba:BWI17_10980 or jpo:G7058_09485 or abi:Aboo_1160 or stra:ATM98_01085

23. Cytidylate Kinase, EC 2.7.4.14, 2.7.4.25
   dCMP + ATP + H+ ⇌ ADP + dCDP  (cytosol)
   Genes: stra:ATM98_03365

24. dCDP nucleotidohydrolase, EC 3.6.1.12, 3.6.1.6
   H2O + dCDP → Phosphate + 2 H+ + dCMP  (cytosol)
   Genes: hrb:Hrubri_0506

25. 5'-Nucleotidase (Dcmp), EC 3.1.3.-, 3.1.3.5
   H2O + dCMP → Deoxycytidine + Phosphate  (cytosol)
   Genes: bana:BARAN1_0251 or ski:D7D50_06130

26. Deoxycytidine aminohydrolase, EC 3.5.4.14, 3.5.4.5
   H2O + H+ + Deoxycytidine ⇌ NH3 + Deoxyuridine  (cytosol)
   Genes: stra:ATM98_03555 or sagp:V193_04415

27. ATP:deoxyuridine 5'-phosphotransferase, EC 2.7.1.21
   ATP + Deoxyuridine ⇌ ADP + H+ + dUMP  (cytosol)
   Genes: stra:ATM98_02555

28. 5'-Nucleotidase (Dump), EC 3.1.3.5
   H2O + dUMP → Phosphate + Deoxyuridine  (cytosol)
   Genes: bana:BARAN1_0251 or ski:D7D50_06130

29. ATP:dUMP phosphotransferase, EC 2.7.4.4, 2.7.4.9
   ATP + H+ + dUMP ⇌ ADP + dUDP  (cytosol)
   Genes: plan:A1s21148_00165 or now:GBF35_50540 or stra:ATM98_04425 or mmar:MODMU_0688

30. 2'-Deoxyuridine 5'-diphosphate:oxidized-thioredoxin, EC 1.17.4.1
   UDP + trdrd ⇌ dUDP + H2O + trdox  (cytosol)
   Genes: stra:ATM98_01090 or beba:BWI17_10980 or jpo:G7058_09485 or abi:Aboo_1160 or stra:ATM98_01085

31. dUTP:cytidine 5'-phosphotransferase, EC 2.7.1.48
   dUTP + Cytidine ⇌ CMP + H+ + dUDP  (cytosol)
   Genes: stra:ATM98_01525

32. Thioredoxin Reductase (Nadph), EC 1.6.4.5, 1.8.1.9
   NADPH + H+ + trdox ⇌ NADP + trdrd  (cytosol)
   Genes: msal:DSM43276_02439 or pnu:Pnuc_0382 or elt:FGE20_09960 or rha:RHA1_ro08878 or stra:ATM98_09050

33. 5,10-Methylenetetrahydrofolate:dUMP C-methyltransferase, EC 2.1.1.45
   5-10-Methylenetetrahydrofolate + dUMP → dTMP + Dihydrofolate  (cytosol)
   Genes: stra:ATM98_02720

34. 5'-nucleotidase (dTMP), EC 3.1.3.35, 3.1.3.5
   dTMP + H2O → Thymidine + Phosphate  (cytosol)
   Genes: bana:BARAN1_0251 or ski:D7D50_06130

35. ATP:thymidine 5'-phosphotransferase, EC 2.7.1.21
   Thymidine + ATP ⇌ dTMP + ADP + H+  (cytosol)
   Genes: stra:ATM98_02555

36. Thymidine:Phosphate Deoxy-Alpha-D-Ribosyltransferase, EC 2.4.2.2, 2.4.2.4
   Phosphate + Thymidine ⇌ Thymine + deoxyribose-1-phosphate  (cytosol)
   Genes: stra:ATM98_03565

37. Dcmp Aminohydrolase, EC 3.5.4.12
   H2O + H+ + dCMP ⇌ NH3 + dUMP  (cytosol)
   Genes: sip:N597_05495

38. dCTP:cytidine 5'-phosphotransferase, EC 2.7.1.48
   dCTP + Cytidine ⇌ CMP + H+ + dCDP  (cytosol)
   Genes: stra:ATM98_01525

39. dGTP:cytidine 5'-phosphotransferase, EC 2.7.1.48
   dGTP + Cytidine ⇌ CMP + H+ + dGDP  (cytosol)
   Genes: stra:ATM98_01525

40. Cytidine:orthophosphate alpha-D-ribosyltransferase, EC 2.4.2.2
   Cytosine + Ribose 1-phosphate → Phosphate + Cytidine  (cytosol)
   Genes: stra:ATM98_03565

41. ATP:cytidine 5'-phosphotransferase, EC 2.7.1.-, 2.7.1.213, 2.7.1.48
   ATP + Cytidine ⇌ ADP + CMP + H+  (cytosol)
   Genes: stra:ATM98_01525

42. GTP:cytidine 5'-phosphotransferase, EC 2.7.1.-, 2.7.1.48
   GTP + Cytidine ⇌ GDP + CMP + H+  (cytosol)
   Genes: stra:ATM98_01525

43. Ctp:Rna Cytidylyltransferase (Dna-Directed), EC 2.7.7.48, 2.7.7.6
   PPi → CTP  (cytosol)
   Genes: stra:ATM98_07930 or stra:ATM98_07690 or coo:CCU_27490 or stra:ATM98_00030 or sig:N596_08975 or stra:ATM98_07925

44. Deoxycytidine Triphosphate:Dna Deoxynucleotidyltransferase (Dna-Directed), EC 2.7.7.7
   PPi → dCTP  (cytosol)
   Genes: cau:Caur_1621 or mcom:NCTC10178_00410 or stra:ATM98_08360 or stra:ATM98_01350 or stra:ATM98_07540 or stra:ATM98_04420 or stra:ATM98_01540 or kbs:EPA93_43445 or stra:ATM98_05925 or mbov:MBVG596_0556 or rgn:RGna_12450 or stra:ATM98_06935 or stra:ATM98_00960 or soi:I872_06165

45. dCTP nucleotidohydrolase, EC 3.6.1.12, 3.6.1.65, 3.6.1.9
   dCTP + H2O → PPi + 2 H+ + dCMP  (cytosol)
   Genes: hrb:Hrubri_0506

46. Deoxythymidine Triphosphate:Dna Deoxynucleotidyltransferase (Dna-Directed), EC 2.7.7.7
   PPi → TTP  (cytosol)
   Genes: cau:Caur_1621 or mcom:NCTC10178_00410 or stra:ATM98_08360 or stra:ATM98_01350 or stra:ATM98_07540 or stra:ATM98_04420 or stra:ATM98_01540 or kbs:EPA93_43445 or stra:ATM98_05925 or mbov:MBVG596_0556 or rgn:RGna_12450 or stra:ATM98_06935 or stra:ATM98_00960 or soi:I872_06165

47. CARBPSYN-RXN, EC 6.3.5.5
   H2O + 2 ATP + L-Glutamine + H2CO3 → 2 ADP + Phosphate + L-Glutamate + 2 H+ + Carbamoylphosphate  (cytosol)
   Genes: stra:ATM98_02860 or stra:ATM98_02855 or haxi:HAALTHF_04080n

48. ASPCARBTRANS-RXN, EC 2.1.3.2
   L-Aspartate + Carbamoylphosphate → N-Carbamoyl-L-aspartate + Phosphate + H+  (cytosol)
   Genes: stra:ATM98_02865

49. Dihydroorotase, EC 3.5.2.3
   H+ + N-Carbamoyl-L-aspartate ⇌ H2O + S-Dihydroorotate  (cytosol)
   Genes: stra:ATM98_02110

50. (S)-Dihydroorotate:Nad+ Oxidoreductase, EC 1.3.1.14, 1.3.3.2
   S-Dihydroorotate + NAD ⇌ Orotate + NADH + H+  (cytosol)
   Genes: pmx:PERMA_0405 or stra:ATM98_02075

51. OPRT, EC 2.4.2.10
   PPi + H+ + Orotidylic acid ⇌ PRPP + Orotate  (cytosol)
   Genes: stra:ATM98_02085

52. Dihydroorotate Dehydrogenase (Ambiguous), EC 1.3.3.1, 1.3.98.1
   O2 + S-Dihydroorotate → H2O2 + Orotate  (cytosol)
   Genes: stra:ATM98_05310

53. Cytidylate Kinase, EC 2.7.4.14, 2.7.4.25
   ATP + CMP + H+ ⇌ ADP + CDP  (cytosol)
   Genes: stra:ATM98_03365

54. Dutp Pyrophosphatase, EC 3.6.1.19, 3.6.1.23
   dUTP + H2O → dUMP + PPi + 2 H+  (cytosol)
   Genes: htq:FRZ44_51300 or ntr:B0W44_04475 or stra:ATM98_06230 or stra:ATM98_04655 or hadh:FRZ61_49710

55. Cytidine-5'-Monophosphate Phosphohydrolase, EC 3.1.3.5, 3.1.3.91
   H2O + CMP → Cytidine + Phosphate  (cytosol)
   Genes: bana:BARAN1_0251 or ski:D7D50_06130

56. Polyribonucleotide:Phosphate Uridylyltransferase, EC 2.7.7.8
   Phosphate → UDP  (cytosol)
   Genes: stra:ATM98_05725

57. Polyribonucleotide:Phosphate Cytidylyltransferase, EC 2.7.7.8
   Phosphate → CDP  (cytosol)
   Genes: stra:ATM98_05725

58. 2',3'-Cyclic UMP 3'-nucleotidohydrolase, EC 3.1.4.16
   2',3'-Cyclic UMP + H2O ⇌ 3'-UMP + H+  (cytosol)
   Genes: ski:D7D50_06130

59. 3'-nucleotidase (3'-UMP), EC 3.1.3.6
   H2O + 3'-UMP → Phosphate + Uridine  (cytosol)
   Genes: ski:D7D50_06130

60. 2',3'-Cyclic CMP 3'-nucleotidohydrolase, EC 3.1.4.16
   2',3'-Cyclic CMP + H2O ⇌ 3'-CMP + H+  (cytosol)
   Genes: ski:D7D50_06130

61. 3'-nucleotidase (3'-cMP), EC 3.1.3.6
   H2O + 3'-CMP → Phosphate + Cytidine  (cytosol)
   Genes: ski:D7D50_06130

62. 3-Hydroxypropionate:Nadp+ Oxidoreductase, EC 1.1.1.-, 1.1.1.298
   Hydracrylic acid + NADP ⇌ 3-Oxopropanoate + NADPH + H+  (cytosol)
   Genes: stra:ATM98_04825

63. (Z)-3-ureidoacrylate-peracid amidohydrolase, EC 3.5.1.-, 3.5.1.110
   (2Z)-3-(carbamoylamino)prop-2-eneperoxoic acid + H2O ⇌ (2Z)-3-aminoprop-2-eneperoxoic acid + H+ + Carbamate  (cytosol)
   Genes: nfn:NFRAN_0039

64. Ureidoacrylate Amidohydrolase, EC 3.5.1.110
   (2Z)-3-(carbamoylamino)prop-2-enoate + H2O → (2Z)-3-aminoprop-2-enoate + H+ + Carbamate  (cytosol)
   Genes: nfn:NFRAN_0039

65. ODCase, EC 4.1.1.23
   Orotidylic acid + H+ → CO2 + UMP  (cytosol)
   Genes: stra:ATM98_02080